Drug metabolism - other enzymes in Gardnerella vaginalis
Subsystem of 2702.167 (emmamglass/bacterialvaginosis_interactions), a genome-scale metabolic model of Gardnerella vaginalis. It holds 6 reactions and 5 genes.
The model file names no subsystems; reactions are grouped by the subsystem or pathway that their identifiers have in BiGG, VMH, KEGG or MetaCyc, so a group may be only a fragment of its pathway.
The model names genes by KEGG entries, such as gvg:HMPREF0421_20441. These are probably homologs, not this organism's own genes.

reaction | equation | compartment | EC | gene rule | PMID
6-Methylthiopurine 5'-Monophosphate Ribonucleotide:Diphosphate Phospho-D-Ribosyltransferase | 6-Methylmercaptopurine + PRPP <-> 6-Methylthioinosine-5'-monophosphate + PPi + H+ | cytosol | 2.4.2.8 | gvg:HMPREF0421_20441 | -
6-Thioinosine 5'-Monophosphate:Diphosphate Phospho-D-Ribosyltransferase | Mercaptopurine + PRPP <-> 6-Thioinosine 5'-monophosphate + PPi + H+ | cytosol | 2.4.2.8 | gvg:HMPREF0421_20441 | -
6-thioinosine 5'-monophosphate:NAD+ oxidoreductase | H2O + NAD + 6-Thioinosine 5'-monophosphate <-> 6-Thioxanthine 5'-monophosphate + NADH + H+ | cytosol | 1.1.1.205 | gvh:HMPREF9231_0768 or gvg:HMPREF0421_20943 | -
6-Thioxanthine 5'-Monophosphate:L-Glutamine Amido-Ligase (Amp-Forming) | 6-Thioxanthine 5'-monophosphate + H2O + ATP + L-Glutamine <-> 6-Thioguanosine monophosphate + PPi + AMP + L-Glutamate + 3 H+ | cytosol | 6.3.5.2 | gvh:HMPREF9231_0973 | -
6-Thioguanosine Monophosphate:Diphosphate Phospho-D-Ribosyltransferase | Thioguanine + PRPP <-> PPi + H+ + 6-Thioguanosine monophosphate | cytosol | 2.4.2.8 | gvg:HMPREF0421_20441 | -
5-fluorouridine:phosphate alpha-D-ribosyltransferase | Ribose 1-phosphate + 5-FU -> 5-Fluorouridine + Phosphate | cytosol | 2.4.2.3 | atm:ANT_25940 | -

Genes: gvh:HMPREF9231_0973, gvg:HMPREF0421_20441, atm:ANT_25940, gvh:HMPREF9231_0768, gvg:HMPREF0421_20943